One carbon pool by folate - Picosynechococcus sp. PCC 11901
KEGG pathway pip00670
Organism: Picosynechococcus sp. PCC 11901 (Prokaryotes > Bacteria > Cyanobacteriota > Picosynechococcus)
Projected from a reference pathway through KEGG orthologs, so not all of it need apply to this organism.
Only part of this genome's gene assignments is listed here.
Class: Metabolism > Metabolism of cofactors and vitamins

Reactions:
5,10-Methylenetetrahydrofolate <=> 5,10-Methenyltetrahydrofolate. 5,10-Methylenetetrahydrofolate + NADP+ <=> 5,10-Methenyltetrahydrofolate + NADPH (R01220, EC 1.5.1.5). Catalysed by methylenetetrahydrofolate dehydrogenase (NADP+) / methenyltetrahydrofolate cyclohydrolase: folD (FEK30_08555).
5,10-Methenyltetrahydrofolate <=> 10-Formyltetrahydrofolate. 5,10-Methenyltetrahydrofolate + H2O <=> 10-Formyltetrahydrofolate + H+ (R01655, EC 3.5.4.9). Catalysed by methylenetetrahydrofolate dehydrogenase (NADP+) / methenyltetrahydrofolate cyclohydrolase: folD.
5-Methyltetrahydrofolate <=> Tetrahydrofolate. 5-Methyltetrahydrofolate + L-Homocysteine <=> Tetrahydrofolate + L-Methionine (R00946, EC 2.1.1.13). Catalysed by 5-methyltetrahydrofolate--homocysteine methyltransferase: metH (FEK30_01925).
Tetrahydrofolate <=> 5,10-Methylenetetrahydrofolate. [Protein]-S8-aminomethyldihydrolipoyllysine + Tetrahydrofolate <=> Dihydrolipoylprotein + 5,10-Methylenetetrahydrofolate + Ammonia (R04125, EC 2.1.2.10). Catalysed by glycine cleavage system T protein (aminomethyltransferase): gcvT (FEK30_12850).
5,10-Methenyltetrahydrofolate => Folinic acid. Folinic acid <=> 5,10-Methenyltetrahydrofolate + H2O (R02300, EC 2.1.2.10). Catalysed by glycine cleavage system T protein (aminomethyltransferase): gcvT.
10-Formyltetrahydrofolate => Tetrahydrofolate. 10-Formyltetrahydrofolate + H2O <=> Formate + Tetrahydrofolate (R00944, EC 3.5.1.10). Catalysed by formyltetrahydrofolate deformylase: purU (FEK30_09345).
10-Formyltetrahydrofolate <=> Tetrahydrofolate. 10-Formyltetrahydrofolate + 1-(5'-Phosphoribosyl)-5-amino-4-imidazolecarboxamide <=> Tetrahydrofolate + 1-(5'-Phosphoribosyl)-5-formamido-4-imidazolecarboxamide (R04560, EC 2.1.2.3). Catalysed by phosphoribosylaminoimidazolecarboxamide formyltransferase / IMP cyclohydrolase: purH (FEK30_12810).

Other genes on the map:
gcvP (FEK30_12045): glycine cleavage system P protein (glycine dehydrogenase) [K00281; EC 1.4.4.2]
lpdA (FEK30_09775): dihydrolipoyl dehydrogenase [K00382; EC 1.8.1.4]
gcvH (FEK30_05835): glycine cleavage system H protein [K02437]

Modules complete in this genome:
Glycine cleavage system (M00621)
